Glycerophospholipid metabolism in Streptococcus mutans NLML5
Subsystem of AGORA2 Streptococcus mutans NLML5, a genome-scale metabolic model of Streptococcus mutans NLML5, version 2.01. It holds 131 reactions and 40 genes.

1. 14-methyl-hexa-decanoyl-ACP[acyl-carrier-protein] transferase, EC 2.3.1.180
   14-methyl-hexa-decanoyl-ACP + CoA <=> acyl carrier protein + fa12coa,Anteiso-C17:0 CoA Anteisoheptadecanoyl-CoA  (cytosol)
   Genes: WP_002266096.1 or SMU70_RS07815 or SMU70_RS07835 or WP_002286515.1 or SMU70_RS04740 or SMU70_RS07840

2. 2-methylbutanoyl-CoA[acyl-carrier-protein] transferase, EC 2.3.1.180
   2-methylbutanoyl-CoA(4-) + acyl carrier protein <=> 2-methylbutanoyl-ACP,2-methylbutyryl-ACP + CoA  (cytosol)
   Genes: WP_002286515.1 or SMU70_RS04740 or SMU70_RS07840 or WP_002266096.1 or SMU70_RS07815 or SMU70_RS07835

3. 12-methyl-tetra-decanoyl-ACP[acyl-carrier-protein] transferase, EC 2.3.1.180
   12-methyl-tetra-decanoyl-ACP + CoA <=> acyl carrier protein + fa4coa,Anteiso-C15:0 CoA Anteisopentadecanoyl-CoA  (cytosol)
   Genes: SMU70_RS07835 or WP_002266096.1 or SMU70_RS07815 or SMU70_RS07840 or WP_002286515.1 or SMU70_RS04740

4. 2-methylpropionyl-CoA[acyl-carrier-protein] transferase, EC 2.3.1.180
   acyl carrier protein + isobutyryl-CoA(4-) <=> 2-methylpropionyl-ACP,isobutyryl-ACP + CoA  (cytosol)
   Genes: SMU70_RS07840 or WP_002286515.1 or SMU70_RS04740 or SMU70_RS07835 or WP_002266096.1 or SMU70_RS07815

5. 14-methyl-pentadecanoyl-ACP[acyl-carrier-protein] transferase, EC 2.3.1.180
   14-methyl-pentadecanoyl-ACP + CoA <=> acyl carrier protein + fa6coa,Iso-C16:0 CoA Isohexadecanoyl-CoA  (cytosol)
   Genes: SMU70_RS07835 or WP_002266096.1 or SMU70_RS07815 or SMU70_RS07840 or WP_002286515.1 or SMU70_RS04740

6. 15-methyl-hexa-decanoyl-ACP[acyl-carrier-protein] transferase, EC 2.3.1.180
   15-methyl-hexa-decanoyl-ACP + CoA <=> acyl carrier protein + fa11coa, Iso-C17:0 CoA Isoheptadecanoyl-CoA  (cytosol)
   Genes: SMU70_RS07835 or WP_002266096.1 or SMU70_RS07815 or SMU70_RS07840 or WP_002286515.1 or SMU70_RS04740

7. 13-methyl-tetra-decanoyl-ACP[acyl-carrier-protein] transferase, EC 2.3.1.180
   13-methyl-tetra-decanoyl-ACP + CoA <=> acyl carrier protein + fa3coa,Iso-C15:0 CoA Isopentadecanoyl-CoA  (cytosol)
   Genes: SMU70_RS04740 or WP_002286515.1 or SMU70_RS07840 or SMU70_RS07815 or WP_002266096.1 or SMU70_RS07835

8. 12-methyl-tridecanoyl-ACP[acyl-carrier-protein] transferase, EC 2.3.1.180
   12-methyl-tridecanoyl-ACP + CoA <=> acyl carrier protein + fa1coa,Iso-C14:0 CoA Isotetradecanoyl-CoA  (cytosol)
   Genes: SMU70_RS07815 or WP_002266096.1 or SMU70_RS07835 or SMU70_RS04740 or WP_002286515.1 or SMU70_RS07840

9. 3-methylbutanoyl-CoA[acyl-carrier-protein] transferase, EC 2.3.1.180
   acyl carrier protein + Isovaleryl-CoA <=> 3-methylbutanoyl-ACP,isovaleryl-ACP + CoA  (cytosol)
   Genes: SMU70_RS07840 or SMU70_RS04740 or WP_002286515.1 or SMU70_RS07835 or SMU70_RS07815 or WP_002266096.1

10. Malonyl CoAacyl carrier protein S malonyltransferase
   acyl carrier protein + Malonyl-CoA => CoA + Malonyl-[acyl-carrier protein]  (cytosol)
   Genes: SMU70_RS07840 or WP_002286515.1 or SMU70_RS04740 or SMU70_RS07835 or WP_002266096.1 or SMU70_RS07815

11. hexadecanoyl-ACP[acyl-carrier-protein] transferase, EC 2.3.1.180
   CoA + Palmitoyl-ACP (n-C16:0ACP) <=> acyl carrier protein + Palmitoyl-CoA (n-C16:0CoA)  (cytosol)
   Genes: SMU70_RS07835 or WP_002266096.1 or SMU70_RS07815 or SMU70_RS07840 or WP_002286515.1 or SMU70_RS04740

12. stearyl-ACP[acyl-carrier-protein] transferase, EC 2.3.1.180
   CoA + Octadecanoyl-ACP (n-C18:0ACP) <=> acyl carrier protein + Stearoyl-CoA (n-C18:0CoA)  (cytosol)
   Genes: SMU70_RS07840 or SMU70_RS04740 or WP_002286515.1 or SMU70_RS07835 or SMU70_RS07815 or WP_002266096.1

13. tetradecanoyl-ACP[acyl-carrier-protein] transferase, EC 2.3.1.180
   CoA + Myristoyl-ACP (n-C14:0ACP) <=> acyl carrier protein + Tetradecanoyl-CoA (n-C14:0CoA)  (cytosol)
   Genes: SMU70_RS04740 or WP_002286515.1 or SMU70_RS07840 or SMU70_RS07815 or WP_002266096.1 or SMU70_RS07835

14. myristoyl-1-acylglycerol-3-phosphate O-acyltransferase, EC 2.3.1.51
   1-tetradecanoyl-sn-glycerol 3-phosphate + Tetradecanoyl-CoA (n-C14:0CoA) => CoA + 1,2-ditetradecanoyl-sn-glycerol 3-phosphate  (cytosol)
   Genes: SMU70_RS07705 or WP_002286206.1

15. CDP-diacylglycerol synthetase (n-C14:0), EC 2.7.7.41
   CTP + H+ + 1,2-ditetradecanoyl-sn-glycerol 3-phosphate => CDP-1,2-ditetradecanoylglycerol + Diphosphate  (cytosol)
   Genes: I6L88_RS00795 [WP_002263519.1] or SMU70_RS08020

16. Phosphatidylglycerol synthase (n-C14:0), EC 2.7.8.5
   CDP-1,2-ditetradecanoylglycerol + Glycerol 3-phosphate => CMP + H+ + Phosphatidylglycerophosphate (ditetradecanoyl, n-C14:0)  (cytosol)
   Genes: SMU70_RS06085 or WP_002262451.1

17. phosphatidylglycerol phosphate phosphatase (n-C14:0), EC 3.1.3.27
   H2O + Phosphatidylglycerophosphate (ditetradecanoyl, n-C14:0) => Phosphatidylglycerol (ditetradecanoyl, n-C14:0) + phosphate  (cytosol)
   Genes: SMU70_RS06205

18. myristoyl-cardiolipin synthase, EC 2.7.8.-
   2 Phosphatidylglycerol (ditetradecanoyl, n-C14:0) <=> cardiolipin (tetratetradecanoyl, n-C14:0) + Glycerol  (cytosol)
   Genes: SMU70_RS03190

19. palmitoyl-cardiolipin synthase, EC 2.7.8.-
   2 Phosphatidylglycerol (dihexadecanoyl, n-C16:0) <=> cardiolipin (tetrahexadecanoyl, n-C16:0) + Glycerol  (cytosol)
   Genes: SMU70_RS03190

20. stearoyl-cardiolipin synthase, EC 2.7.8.-
   2 Phosphatidylglycerol (dioctadecanoyl, n-C18:0) <=> cardiolipin (tetraoctadecanoyl, n-C18:0) + Glycerol  (cytosol)
   Genes: SMU70_RS03190

21. anteisopentadecanoyl-cardiolipin synthase, EC 2.7.8.-
   2 Phosphatidylglycerol (12-methyl-tetradecanoyl, anteiso-C15) <=> cardiolipin (12-methyl-tetradecanoyl, anteiso-C15) + Glycerol  (cytosol)
   Genes: SMU70_RS03190

22. anteisoheptadecanoyl-cardiolipin synthase, EC 2.7.8.-
   2 Phosphatidylglycerol (14-methyl-hexadecanoyl, anteiso-C17) <=> cardiolipin (14-methyl-hexadecanoyl, anteiso-C17) + Glycerol  (cytosol)
   Genes: SMU70_RS03190

23. isotetradecanoyl-cardiolipin synthase, EC 2.7.8.-
   2 Phosphatidylglycerol (12-methyltridecanoyl, iso-C14) <=> cardiolipin (12-methyl-tridecanoyl, iso-C14) + Glycerol  (cytosol)
   Genes: SMU70_RS03190

24. isopentadecanoyl-cardiolipin synthase, EC 2.7.8.-
   2 Phosphatidylglycerol (13-methyltetradecanoyl, iso-C15) <=> cardiolipin (13-methyl-tetradecanoyl, iso-C15) + Glycerol  (cytosol)
   Genes: SMU70_RS03190

25. isohexadecanoyl-cardiolipin synthase, EC 2.7.8.-
   2 Phosphatidylglycerol (14-methylpentadecanoyl, iso-C16) <=> cardiolipin (14-methyl-pentadecanoyl, iso-C16) + Glycerol  (cytosol)
   Genes: SMU70_RS03190

26. isoheptadecanoyl-cardiolipin synthase, EC 2.7.8.-
   2 Phosphatidylglycerol (15-methyl-hexadecanoyl, iso-C17) <=> cardiolipin (15-methyl-hexadecanoyl, iso-C17) + Glycerol  (cytosol)
   Genes: SMU70_RS03190

27. Glycerol dehydrogenase, EC 1.1.1.6
   Glycerol + NAD+ => glycerone + H+ + NADH  (cytosol)
   Genes: (I6L88_RS03000 [WP_002263718.1] or SMU70_RS02030 or SMU70_RS05435 or I6L88_RS06615 [WP_002263029.1]) or (I6L88_RS06615 [WP_002263029.1] or SMU70_RS02030 or SMU70_RS05435 or I6L88_RS03000 [WP_002263718.1])

28. stearoyl-1-acylglycerol-3-phosphate O-acyltransferase, EC 2.3.1.51
   1-octadecanoyl-sn-glycerol 3-phosphate + Stearoyl-CoA (n-C18:0CoA) => CoA + 1,2-dioctadecanoyl-sn-glycerol 3-phosphate  (cytosol)
   Genes: SMU70_RS07705 or WP_002286206.1

29. CDP-diacylglycerol synthetase (n-C18:0), EC 2.7.7.41
   CTP + H+ + 1,2-dioctadecanoyl-sn-glycerol 3-phosphate => CDP-1,2-dioctadecanoylglycerol + Diphosphate  (cytosol)
   Genes: I6L88_RS00795 [WP_002263519.1] or SMU70_RS08020

30. Phosphatidylglycerol synthase (n-C18:0), EC 2.7.8.5
   CDP-1,2-dioctadecanoylglycerol + Glycerol 3-phosphate => CMP + H+ + Phosphatidylglycerophosphate (dioctadecanoyl, n-C18:0)  (cytosol)
   Genes: WP_002262451.1 or SMU70_RS06085

31. phosphatidylglycerol phosphate phosphatase (n-C18:0), EC 3.1.3.27
   H2O + Phosphatidylglycerophosphate (dioctadecanoyl, n-C18:0) => Phosphatidylglycerol (dioctadecanoyl, n-C18:0) + phosphate  (cytosol)
   Genes: SMU70_RS06205

32. Phosphatidylserine syntase (n-C18:0), EC 2.7.8.8
   CDP-1,2-dioctadecanoylglycerol + L-serine => CMP + H+ + phosphatidylserine (dioctadecanoyl, n-C18:0)  (cytosol)

33. Phosphatidylserine decarboxylase (n-C18:0), EC 4.1.1.65
   H+ + phosphatidylserine (dioctadecanoyl, n-C18:0) => CO2 + phosphatidylethanolamine (dioctadecanoyl, n-C18:0)  (cytosol)

34. Phosphatidate phosphatase (n-C18:0), EC 3.1.3.4
   H2O + 1,2-dioctadecanoyl-sn-glycerol 3-phosphate => 1,2-Diacyl-sn-glycerol (dioctadecanoyl, n-C18:0) + phosphate  (cytosol)

35. diacylglycerol kinase (n-C18:0), EC 2.7.1.107
   1,2-Diacyl-sn-glycerol (dioctadecanoyl, n-C18:0) + ATP => ADP + H+ + 1,2-dioctadecanoyl-sn-glycerol 3-phosphate  (cytosol)
   Genes: I6L88_RS02015 [WP_002262954.1] or SMU70_RS04265

36. palmitoyl-1-acylglycerol-3-phosphate O-acyltransferase, EC 2.3.1.51
   1-hexadecanoyl-sn-glycerol 3-phosphate + Palmitoyl-CoA (n-C16:0CoA) => CoA + 1,2-dihexadecanoyl-sn-glycerol 3-phosphate  (cytosol)
   Genes: SMU70_RS07705 or WP_002286206.1

37. CDP-diacylglycerol synthetase (n-C16:0), EC 2.7.7.41
   CTP + H+ + 1,2-dihexadecanoyl-sn-glycerol 3-phosphate => CDP-1,2-dihexadecanoylglycerol + Diphosphate  (cytosol)
   Genes: I6L88_RS00795 [WP_002263519.1] or SMU70_RS08020

38. Phosphatidylglycerol synthase (n-C16:0), EC 2.7.8.5
   CDP-1,2-dihexadecanoylglycerol + Glycerol 3-phosphate => CMP + H+ + Phosphatidylglycerophosphate (dihexadecanoyl, n-C16:0)  (cytosol)
   Genes: SMU70_RS06085 or WP_002262451.1

39. phosphatidylglycerol phosphate phosphatase (n-C16:0), EC 3.1.3.27
   H2O + Phosphatidylglycerophosphate (dihexadecanoyl, n-C16:0) => Phosphatidylglycerol (dihexadecanoyl, n-C16:0) + phosphate  (cytosol)
   Genes: SMU70_RS06205

40. isotetradecanoyl-1-acylglycerol-3-phosphate O-acyltransferase, EC 2.3.1.51
   1-isotetradecanoyl-sn-glycerol 3-phosphate (12-methyl-tridecanoyl, iso-C14) + fa1coa,Iso-C14:0 CoA Isotetradecanoyl-CoA => CoA + H+ + 1,2-diisotetradecanoyl-sn-glycerol 3-phosphate (12-methyl-tridecanoyl, iso-C14)  (cytosol)
   Genes: SMU70_RS07705 or WP_002286206.1

41. isotetradecanoyl-phosphatidate cytidylyltransferase, EC 2.7.7.41
   CTP + H+ + 1,2-diisotetradecanoyl-sn-glycerol 3-phosphate (12-methyl-tridecanoyl, iso-C14) => CDP-1,2-diisotetradecanoylglycerol (12-methyl-tridecanoyl, iso-C14) + Diphosphate  (cytosol)
   Genes: I6L88_RS00795 [WP_002263519.1] or SMU70_RS08020

42. isotetradecanoyl-CDPdiacylglycerolsn-glycerol-3-phosphate 3-phosphatidyltransferase, EC 2.7.8.5
   CDP-1,2-diisotetradecanoylglycerol (12-methyl-tridecanoyl, iso-C14) + Glycerol 3-phosphate => CMP + H+ + Phosphatidylglycerophosphate (12-methyltridecanoyl, iso-C14)  (cytosol)
   Genes: WP_002262451.1 or SMU70_RS06085

43. isotetradecanoyl-Phosphatidylglycerophosphate phosphohydrolase, EC 3.1.3.27
   H2O + Phosphatidylglycerophosphate (12-methyltridecanoyl, iso-C14) => Phosphatidylglycerol (12-methyltridecanoyl, iso-C14) + phosphate  (cytosol)
   Genes: SMU70_RS06205

44. isotetradecanoyl-glycerol-3-phosphate O-acyltransferase, EC 2.3.1.15
   Glycerol 3-phosphate + H+ + fa1coa,Iso-C14:0 CoA Isotetradecanoyl-CoA => 1-isotetradecanoyl-sn-glycerol 3-phosphate (12-methyl-tridecanoyl, iso-C14) + CoA  (cytosol)
   Genes: WP_002285475.1 or (SMU70_RS00830 and SMU70_RS04650)

45. isopentadecanoyl-1-acylglycerol-3-phosphate O-acyltransferase, EC 2.3.1.51
   1-isopentadecanoyl-sn-glycerol 3-phosphate (13-methyl-tetradecanoyl, iso-C15) + fa3coa,Iso-C15:0 CoA Isopentadecanoyl-CoA => CoA + H+ + 1,2-diisopentadecanoyl-sn-glycerol 3-phosphate (13-methyl-tetradecanoyl, iso-C15)  (cytosol)
   Genes: WP_002286206.1 or SMU70_RS07705

46. isopentadecanoyl-phosphatidate cytidylyltransferase, EC 2.7.7.41
   CTP + H+ + 1,2-diisopentadecanoyl-sn-glycerol 3-phosphate (13-methyl-tetradecanoyl, iso-C15) => CDP-1,2-diisopentadecanoylglycerol (13-methyl-tetradecanoyl, iso-C15) + Diphosphate  (cytosol)
   Genes: SMU70_RS08020 or I6L88_RS00795 [WP_002263519.1]

47. isopentadecanoyl-CDPdiacylglycerolsn-glycerol-3-phosphate 3-phosphatidyltransferase, EC 2.7.8.5
   CDP-1,2-diisopentadecanoylglycerol (13-methyl-tetradecanoyl, iso-C15) + Glycerol 3-phosphate => CMP + H+ + Phosphatidylglycerophosphate (13-methyltetradecanoyl, iso-C15)  (cytosol)
   Genes: SMU70_RS06085 or WP_002262451.1

48. isopentadecanoyl-Phosphatidylglycerophosphate phosphohydrolase, EC 3.1.3.27
   H2O + Phosphatidylglycerophosphate (13-methyltetradecanoyl, iso-C15) => Phosphatidylglycerol (13-methyltetradecanoyl, iso-C15) + phosphate  (cytosol)
   Genes: SMU70_RS06205

49. isopentadecanoyl-glycerol-3-phosphate O-acyltransferase, EC 2.3.1.15
   Glycerol 3-phosphate + H+ + fa3coa,Iso-C15:0 CoA Isopentadecanoyl-CoA => 1-isopentadecanoyl-sn-glycerol 3-phosphate (13-methyl-tetradecanoyl, iso-C15) + CoA  (cytosol)
   Genes: WP_002285475.1 or (SMU70_RS00830 and SMU70_RS04650)

50. isoheptadecanoyl-1-acylglycerol-3-phosphate O-acyltransferase, EC 2.3.1.51
   1-isoheptadecanoyl-sn-glycerol 3-phosphate (15-methyl-hexadecanoyl, iso-C17) + fa11coa, Iso-C17:0 CoA Isoheptadecanoyl-CoA => CoA + 1,2-diisoheptadecanoyl-sn-glycerol 3-phosphate (15-methyl-hexadecanoyl, iso-C17)  (cytosol)
   Genes: SMU70_RS07705 or WP_002286206.1

51. isoheptadecanoyl-phosphatidate cytidylyltransferase, EC 2.7.7.41
   CTP + H+ + 1,2-diisoheptadecanoyl-sn-glycerol 3-phosphate (15-methyl-hexadecanoyl, iso-C17) => CDP-1,2-diisoheptadecanoylglycerol (15-methyl-hexadecanoyl, iso-C17) + Diphosphate  (cytosol)
   Genes: I6L88_RS00795 [WP_002263519.1] or SMU70_RS08020

52. isoheptadecanoyl-CDPdiacylglycerolsn-glycerol-3-phosphate 3-phosphatidyltransferase, EC 2.7.8.5
   CDP-1,2-diisoheptadecanoylglycerol (15-methyl-hexadecanoyl, iso-C17) + Glycerol 3-phosphate => CMP + H+ + Phosphatidylglycerophosphate (15-methyl-hexadecanoyl, iso-C17)  (cytosol)
   Genes: WP_002262451.1 or SMU70_RS06085

53. isoheptadecanoyl-Phosphatidylglycerophosphate phosphohydrolase, EC 3.1.3.27
   H2O + Phosphatidylglycerophosphate (15-methyl-hexadecanoyl, iso-C17) => Phosphatidylglycerol (15-methyl-hexadecanoyl, iso-C17) + phosphate  (cytosol)
   Genes: SMU70_RS06205

54. isoheptadecanoyl-CDPdiacylglycerol-serine O-phosphatidyltransferase, EC 2.7.8.8
   CDP-1,2-diisoheptadecanoylglycerol (15-methyl-hexadecanoyl, iso-C17) + L-serine => CMP + H+ + Phosphatidylserine (15-methyl-hexadecanoyl, iso-C17)  (cytosol)

55. isoheptadecanoyl-phosphatidylserine decarboxylase, EC 4.1.1.65
   H+ + Phosphatidylserine (15-methyl-hexadecanoyl, iso-C17) => CO2 + Phosphatidylethanolamine (15-methyl-hexadecanoyl, iso-C17)  (cytosol)

56. isoheptadecanoyl-phosphatidic acid phosphatase, EC 3.1.3.4
   H2O + 1,2-diisoheptadecanoyl-sn-glycerol 3-phosphate (15-methyl-hexadecanoyl, iso-C17) => 1,2-Diisoheptadecanoyl-sn-glycerol + phosphate  (cytosol)

57. isoheptadecanoyl-Diacylglycerol kinase, EC 2.7.1.107
   1,2-Diisoheptadecanoyl-sn-glycerol + ATP => ADP + H+ + 1,2-diisoheptadecanoyl-sn-glycerol 3-phosphate (15-methyl-hexadecanoyl, iso-C17)  (cytosol)
   Genes: SMU70_RS04265 or I6L88_RS02015 [WP_002262954.1]

58. isoheptadecanoyl-glycerol-3-phosphate O-acyltransferase, EC 2.3.1.15
   Glycerol 3-phosphate + fa11coa, Iso-C17:0 CoA Isoheptadecanoyl-CoA => 1-isoheptadecanoyl-sn-glycerol 3-phosphate (15-methyl-hexadecanoyl, iso-C17) + CoA  (cytosol)
   Genes: WP_002285475.1 or (SMU70_RS04650 and SMU70_RS00830)

59. isohexadecanoyl-1-acylglycerol-3-phosphate O-acyltransferase, EC 2.3.1.51
   1-isohexadecanoyl-sn-glycerol 3-phosphate (14-methyl-pentadecanoyl, iso-C16) + fa6coa,Iso-C16:0 CoA Isohexadecanoyl-CoA => CoA + H+ + 1,2-diisohexadecanoyl-sn-glycerol 3-phosphate (14-methyl-pentadecanoyl, iso-C16)  (cytosol)
   Genes: SMU70_RS07705 or WP_002286206.1

60. isohexadecanoyl-phosphatidate cytidylyltransferase, EC 2.7.7.41
   CTP + H+ + 1,2-diisohexadecanoyl-sn-glycerol 3-phosphate (14-methyl-pentadecanoyl, iso-C16) => CDP-1,2-diisohexadecanoylglycerol (14-methyl-pentadecanoyl, iso-C16) + Diphosphate  (cytosol)
   Genes: SMU70_RS08020 or I6L88_RS00795 [WP_002263519.1]

61. isohexadecanoyl-CDPdiacylglycerolsn-glycerol-3-phosphate 3-phosphatidyltransferase, EC 2.7.8.5
   CDP-1,2-diisohexadecanoylglycerol (14-methyl-pentadecanoyl, iso-C16) + Glycerol 3-phosphate => CMP + H+ + Phosphatidylglycerophosphate (14-methylpentadecanoyl, iso-C16)  (cytosol)
   Genes: SMU70_RS06085 or WP_002262451.1

62. isohexadecanoyl-Phosphatidylglycerophosphate phosphohydrolase, EC 3.1.3.27
   H2O + Phosphatidylglycerophosphate (14-methylpentadecanoyl, iso-C16) => Phosphatidylglycerol (14-methylpentadecanoyl, iso-C16) + phosphate  (cytosol)
   Genes: SMU70_RS06205

63. isohexadecanoyl-glycerol-3-phosphate O-acyltransferase, EC 2.3.1.15
   Glycerol 3-phosphate + H+ + fa6coa,Iso-C16:0 CoA Isohexadecanoyl-CoA => 1-isohexadecanoyl-sn-glycerol 3-phosphate (14-methyl-pentadecanoyl, iso-C16) + CoA  (cytosol)
   Genes: WP_002285475.1 or (SMU70_RS04650 and SMU70_RS00830)

64. anteisopentadecanoyl-1-acylglycerol-3-phosphate O-acyltransferase, EC 2.3.1.51
   1-anteisopentadecanoyl-sn-glycerol 3-phosphate (12-methyl-tetradecanoyl, anteiso-C15) + fa4coa,Anteiso-C15:0 CoA Anteisopentadecanoyl-CoA => CoA + H+ + 1,2-dianteisopentadecanoyl-sn-glycerol 3-phosphate (12-methyl-tetradecanoyl, anteiso-C15)  (cytosol)
   Genes: WP_002286206.1 or SMU70_RS07705

65. anteisopentadecanoyl-phosphatidate cytidylyltransferase, EC 2.7.7.41
   CTP + H+ + 1,2-dianteisopentadecanoyl-sn-glycerol 3-phosphate (12-methyl-tetradecanoyl, anteiso-C15) => CDP-1,2-dianteisopentadecanoylglycerol (12-methyl-tetradecanoyl, anteiso-C15) + Diphosphate  (cytosol)
   Genes: SMU70_RS08020 or I6L88_RS00795 [WP_002263519.1]

66. anteisopentadecanoyl-CDPdiacylglycerolsn-glycerol-3-phosphate 3-phosphatidyltransferase, EC 2.7.8.5
   CDP-1,2-dianteisopentadecanoylglycerol (12-methyl-tetradecanoyl, anteiso-C15) + Glycerol 3-phosphate => CMP + H+ + Phosphatidylglycerophosphate (12-methyl-tetradecanoyl, anteiso-C15)  (cytosol)
   Genes: SMU70_RS06085 or WP_002262451.1

67. anteisopentadecanoyl-Phosphatidylglycerophosphate phosphohydrolase, EC 3.1.3.27
   H2O + Phosphatidylglycerophosphate (12-methyl-tetradecanoyl, anteiso-C15) => Phosphatidylglycerol (12-methyl-tetradecanoyl, anteiso-C15) + phosphate  (cytosol)
   Genes: SMU70_RS06205

68. anteisopentadecanoyl-glycerol-3-phosphate O-acyltransferase, EC 2.3.1.15
   fa4coa,Anteiso-C15:0 CoA Anteisopentadecanoyl-CoA + Glycerol 3-phosphate + H+ => 1-anteisopentadecanoyl-sn-glycerol 3-phosphate (12-methyl-tetradecanoyl, anteiso-C15) + CoA  (cytosol)
   Genes: WP_002285475.1 or (SMU70_RS04650 and SMU70_RS00830)

69. anteisoheptadecanoyl-1-acylglycerol-3-phosphate O-acyltransferase, EC 2.3.1.51
   1-anteisoheptadecanoyl-sn-glycerol 3-phosphate (14-methyl-hexadecanoyl, anteiso-C17) + fa12coa,Anteiso-C17:0 CoA Anteisoheptadecanoyl-CoA => CoA + 1,2-dianteisoheptadecanoyl-sn-glycerol 3-phosphate (14-methyl-hexadecanoyl, anteiso-C17)  (cytosol)
   Genes: WP_002286206.1 or SMU70_RS07705

70. anteisoheptadecanoyl-phosphatidate cytidylyltransferase, EC 2.7.7.41
   CTP + H+ + 1,2-dianteisoheptadecanoyl-sn-glycerol 3-phosphate (14-methyl-hexadecanoyl, anteiso-C17) => CDP-1,2-dianteisoheptadecanoylglycerol (14-methyl-hexadecanoyl, anteiso-C17) + Diphosphate  (cytosol)
   Genes: SMU70_RS08020 or I6L88_RS00795 [WP_002263519.1]

71. anteisoheptadecanoyl-CDPdiacylglycerolsn-glycerol-3-phosphate 3-phosphatidyltransferase, EC 2.7.8.5
   CDP-1,2-dianteisoheptadecanoylglycerol (14-methyl-hexadecanoyl, anteiso-C17) + Glycerol 3-phosphate => CMP + H+ + Phosphatidylglycerophosphate (14-methyl-hexadecanoyl, anteiso-C17)  (cytosol)
   Genes: SMU70_RS06085 or WP_002262451.1

72. anteisoheptadecanoyl-Phosphatidylglycerophosphate phosphohydrolase, EC 3.1.3.27
   H2O + Phosphatidylglycerophosphate (14-methyl-hexadecanoyl, anteiso-C17) => Phosphatidylglycerol (14-methyl-hexadecanoyl, anteiso-C17) + phosphate  (cytosol)
   Genes: SMU70_RS06205

73. anteisoheptadecanoyl-CDPdiacylglycerol-serine O-phosphatidyltransferase, EC 2.7.8.8
   CDP-1,2-dianteisoheptadecanoylglycerol (14-methyl-hexadecanoyl, anteiso-C17) + L-serine => CMP + H+ + Phosphatidylserine (14-methyl-hexadecanoyl, anteiso-C17)  (cytosol)

74. anteisoheptadecanoyl-phosphatidylserine decarboxylase, EC 4.1.1.65
   H+ + Phosphatidylserine (14-methyl-hexadecanoyl, anteiso-C17) => CO2 + Phosphatidylethanolamine (14-methyl-hexadecanoyl, anteiso-C17)  (cytosol)

75. anteisoheptadecanoyl-phosphatidic acid phosphatase, EC 3.1.3.4
   H2O + 1,2-dianteisoheptadecanoyl-sn-glycerol 3-phosphate (14-methyl-hexadecanoyl, anteiso-C17) => 1,2-Dianteisoheptadecanoyl-sn-glycerol + phosphate  (cytosol)

76. anteisoheptadecanoyl-UDP-glucosyltransferase (monoglucosyl)
   1,2-Dianteisoheptadecanoyl-sn-glycerol + UDPglucose <=> H+ + Monoglucosyl-1,2 dianteisoheptadecanoylglycerol + UDP  (cytosol)

77. anteisoheptadecanoyl-UDP-glucosyltransferase (diglucosyl)
   Monoglucosyl-1,2 dianteisoheptadecanoylglycerol + UDPglucose <=> Diglucosyl-1,2 dianteisoheptadecanoylglycerol + H+ + UDP  (cytosol)

78. anteisoheptadecanoyl-Diacylglycerol kinase, EC 2.7.1.107
   1,2-Dianteisoheptadecanoyl-sn-glycerol + ATP => ADP + H+ + 1,2-dianteisoheptadecanoyl-sn-glycerol 3-phosphate (14-methyl-hexadecanoyl, anteiso-C17)  (cytosol)
   Genes: SMU70_RS04265 or I6L88_RS02015 [WP_002262954.1]

79. anteisoheptadecanoyl-glycerol-3-phosphate O-acyltransferase, EC 2.3.1.15
   fa12coa,Anteiso-C17:0 CoA Anteisoheptadecanoyl-CoA + Glycerol 3-phosphate => 1-anteisoheptadecanoyl-sn-glycerol 3-phosphate (14-methyl-hexadecanoyl, anteiso-C17) + CoA  (cytosol)
   Genes: WP_002285475.1 or (SMU70_RS04650 and SMU70_RS00830)

80. apolipoprotein N acyl transferase, EC 2.3.1.-
   Acetyl-CoA + H2O + 2,3,4,5-Tetrahydrodipicolinate <=> N Acetyl L 2 amino 6 oxopimelate + CoA  (cytosol)
   Genes: 857128.3.921.peg

81. 6-carboxyhexanoate-CoA ligase, EC 6.2.1.14
   ATP + CoA + Pimelate => AMP + Pimeloyl-CoA + Diphosphate  (cytosol)

82. diacylglycerol kinase (n-C12:0), EC 2.7.1.107
   1,2-Diacyl-sn-glycerol (didodecanoyl, n-C12:0) + ATP => ADP + H+ + 1,2-didodecanoyl-sn-glycerol 3-phosphate  (cytosol)
   Genes: SMU70_RS04265 or I6L88_RS02015 [WP_002262954.1]

83. CDP-diacylglycerol synthetase (n-C12:0), EC 2.7.7.41
   CTP + H+ + 1,2-didodecanoyl-sn-glycerol 3-phosphate => CDP-1,2-didodecanoylglycerol + Diphosphate  (cytosol)
   Genes: SMU70_RS08020 or I6L88_RS00795 [WP_002263519.1]

84. Phosphatidylglycerol synthase (n-C12:0), EC 2.7.8.5
   CDP-1,2-didodecanoylglycerol + Glycerol 3-phosphate => CMP + H+ + Phosphatidylglycerophosphate (didodecanoyl, n-C12:0)  (cytosol)
   Genes: SMU70_RS06085 or WP_002262451.1

85. phosphatidylglycerol phosphate phosphatase (n-C14:0), EC 3.1.3.27
   H2O + Phosphatidylglycerophosphate (didodecanoyl, n-C12:0) => Phosphatidylglycerol (didodecanoyl, n-C12:0) + phosphate  (cytosol)
   Genes: SMU70_RS06205

86. diacylglycerol kinase (n-C14:0), EC 2.7.1.107
   1,2-Diacyl-sn-glycerol (ditetradecanoyl, n-C14:0) + ATP => ADP + H+ + 1,2-ditetradecanoyl-sn-glycerol 3-phosphate  (cytosol)
   Genes: SMU70_RS04265 or I6L88_RS02015 [WP_002262954.1]

87. diacylglycerol kinase (n-C14:1), EC 2.7.1.107
   1,2-Diacyl-sn-glycerol (ditetradec-7-enoyl, n-C14:1) + ATP => ADP + H+ + 1,2-ditetradec-7-enoyl-sn-glycerol 3-phosphate  (cytosol)
   Genes: I6L88_RS02015 [WP_002262954.1] or SMU70_RS04265

88. CDP-diacylglycerol synthetase (n-C14:1), EC 2.7.7.41
   CTP + H+ + 1,2-ditetradec-7-enoyl-sn-glycerol 3-phosphate => CDP-1,2-ditetradec-7-enoylglycerol + Diphosphate  (cytosol)
   Genes: I6L88_RS00795 [WP_002263519.1] or SMU70_RS08020

89. Phosphatidylglycerol synthase (n-C14:1), EC 2.7.8.5
   CDP-1,2-ditetradec-7-enoylglycerol + Glycerol 3-phosphate => CMP + H+ + Phosphatidylglycerophosphate (ditetradec-7-enoyl, n-C14:1)  (cytosol)
   Genes: WP_002262451.1 or SMU70_RS06085

90. phosphatidylglycerol phosphate phosphatase (n-C14:1), EC 3.1.3.27
   H2O + Phosphatidylglycerophosphate (ditetradec-7-enoyl, n-C14:1) => Phosphatidylglycerol (ditetradec-7-enoyl, n-C14:1) + phosphate  (cytosol)
   Genes: SMU70_RS06205

91. diacylglycerol kinase (n-C16:0), EC 2.7.1.107
   1,2-Diacyl-sn-glycerol (dihexadecanoyl, n-C16:0) + ATP => ADP + H+ + 1,2-dihexadecanoyl-sn-glycerol 3-phosphate  (cytosol)
   Genes: SMU70_RS04265 or I6L88_RS02015 [WP_002262954.1]

92. diacylglycerol kinase (n-C16:1), EC 2.7.1.107
   1,2-Diacyl-sn-glycerol (dihexadec-9-enoyl, n-C16:1) + ATP => ADP + H+ + 1,2-dihexadec-9-enoyl-sn-glycerol 3-phosphate  (cytosol)
   Genes: SMU70_RS04265 or I6L88_RS02015 [WP_002262954.1]

93. CDP-diacylglycerol synthetase (n-C16:1), EC 2.7.7.41
   CTP + H+ + 1,2-dihexadec-9-enoyl-sn-glycerol 3-phosphate => CDP-1,2-dihexadec-9-enoylglycerol + Diphosphate  (cytosol)
   Genes: SMU70_RS08020 or I6L88_RS00795 [WP_002263519.1]

94. Phosphatidylglycerol synthase (n-C16:1), EC 2.7.8.5
   CDP-1,2-dihexadec-9-enoylglycerol + Glycerol 3-phosphate => CMP + H+ + Phosphatidylglycerophosphate (dihexadec-9-enoyl, n-C16:1)  (cytosol)
   Genes: WP_002262451.1 or SMU70_RS06085

95. phosphatidylglycerol phosphate phosphatase (n-C16:1), EC 3.1.3.27
   H2O + Phosphatidylglycerophosphate (dihexadec-9-enoyl, n-C16:1) => Phosphatidylglycerol (dihexadec-9-enoyl, n-C16:1) + phosphate  (cytosol)
   Genes: SMU70_RS06205

96. diacylglycerol kinase (n-C18:1), EC 2.7.1.107
   1,2-Diacyl-sn-glycerol (dioctadec-11-enoyl, n-C18:1) + ATP => ADP + H+ + 1,2-dioctadec-11-enoyl-sn-glycerol 3-phosphate  (cytosol)
   Genes: I6L88_RS02015 [WP_002262954.1] or SMU70_RS04265

97. CDP-diacylglycerol synthetase (n-C18:1), EC 2.7.7.41
   CTP + H+ + 1,2-dioctadec-11-enoyl-sn-glycerol 3-phosphate => CDP-1,2-dioctadec-11-enoylglycerol + Diphosphate  (cytosol)
   Genes: I6L88_RS00795 [WP_002263519.1] or SMU70_RS08020

98. Phosphatidylglycerol synthase (n-C18:1), EC 2.7.8.5
   CDP-1,2-dioctadec-11-enoylglycerol + Glycerol 3-phosphate => CMP + H+ + Phosphatidylglycerophosphate (dioctadec-11-enoyl, n-C18:1)  (cytosol)
   Genes: WP_002262451.1 or SMU70_RS06085

99. phosphatidylglycerol phosphate phosphatase (n-C18:1), EC 3.1.3.27
   H2O + Phosphatidylglycerophosphate (dioctadec-11-enoyl, n-C18:1) => Phosphatidylglycerol (dioctadec-11-enoyl, n-C18:1) + phosphate  (cytosol)
   Genes: SMU70_RS06205

100. Ethanolamine-Phosphate Cytidylyltransferase, EC 2.7.7.14
   (2-Aminoethyl)phosphonate + CTP + H+ => CMP-2-aminoethylphosphonate + Diphosphate  (cytosol)
   Genes: SMU70_RS07965

101. Glycerophosphodiester Phosphodiesterase (Glycerophosphocholine), EC 3.1.4.2, 3.1.4.46
   sn-Glycero-3-phosphocholine + H2O => Choline + Glycerol 3-phosphate + H+  (cytosol)
   Genes: SMU70_RS04520 or WP_002286759.1 or SMU70_RS02675

102. Choline dehydrogenase (NADP)
   Choline + NADP+ <=> betaine aldehyde + H+ + NADPH  (cytosol)
   Genes: SMU70_RS01920 or SMU70_RS03555

103. Choline Kinase, EC 2.7.1.32
   ATP + Choline => ADP + choline phosphate(1-) + H+  (cytosol)
   Genes: SMU70_RS00940 or WP_002267688.1

104. glycerol-3-phosphate acyltransferase (C12:0), EC 2.3.1.15
   Dodecanoyl-ACP (n-C12:0ACP) + Glycerol 3-phosphate => 1-acyl-sn-glycerol 3-phosphate(2-) + acyl carrier protein  (cytosol)
   Genes: WP_002285475.1 or (SMU70_RS04650 and SMU70_RS00830)

105. 1-tetradecanoyl-sn-glycerol 3-phosphate O-acyltransferase (n-C12:0), EC 2.3.1.51
   1-acyl-sn-glycerol 3-phosphate(2-) + Dodecanoyl-ACP (n-C12:0ACP) => acyl carrier protein + 1,2-didodecanoyl-sn-glycerol 3-phosphate  (cytosol)
   Genes: WP_002286206.1 or SMU70_RS07705

106. glycerol-3-phosphate acyltransferase (C14:0), EC 2.3.1.15
   Glycerol 3-phosphate + Myristoyl-ACP (n-C14:0ACP) => 1-tetradecanoyl-sn-glycerol 3-phosphate + acyl carrier protein  (cytosol)
   Genes: WP_002285475.1 or (SMU70_RS04650 and SMU70_RS00830)

107. 1-tetradecanoyl-sn-glycerol 3-phosphate O-acyltransferase (n-C14:0), EC 2.3.1.51
   1-tetradecanoyl-sn-glycerol 3-phosphate + Myristoyl-ACP (n-C14:0ACP) => acyl carrier protein + 1,2-ditetradecanoyl-sn-glycerol 3-phosphate  (cytosol)
   Genes: WP_002286206.1 or SMU70_RS07705

108. glycerol-3-phosphate acyltransferase (C14:1), EC 2.3.1.15
   Glycerol 3-phosphate + cis-tetradec-7-enoyl-[acyl-carrier protein] (n-C14:1) => 1-tetradec-7-enoyl-sn-glycerol 3-phosphate + acyl carrier protein  (cytosol)
   Genes: WP_002285475.1 or (SMU70_RS04650 and SMU70_RS00830)

109. 1-tetradec-7-enoyl-sn-glycerol 3-phosphate O-acyltransferase (n-C14:1), EC 2.3.1.51
   1-tetradec-7-enoyl-sn-glycerol 3-phosphate + cis-tetradec-7-enoyl-[acyl-carrier protein] (n-C14:1) => acyl carrier protein + 1,2-ditetradec-7-enoyl-sn-glycerol 3-phosphate  (cytosol)
   Genes: WP_002286206.1 or SMU70_RS07705

110. glycerol-3-phosphate acyltransferase (C16:0), EC 2.3.1.15
   Glycerol 3-phosphate + Palmitoyl-ACP (n-C16:0ACP) => 1-hexadecanoyl-sn-glycerol 3-phosphate + acyl carrier protein  (cytosol)
   Genes: WP_002285475.1 or (SMU70_RS04650 and SMU70_RS00830)

111. 1-hexadecanoyl-sn-glycerol 3-phosphate O-acyltransferase (n-C16:0), EC 2.3.1.51
   1-hexadecanoyl-sn-glycerol 3-phosphate + Palmitoyl-ACP (n-C16:0ACP) => acyl carrier protein + 1,2-dihexadecanoyl-sn-glycerol 3-phosphate  (cytosol)
   Genes: SMU70_RS07705 or WP_002286206.1

112. glycerol-3-phosphate acyltransferase (C16:1), EC 2.3.1.15
   Glycerol 3-phosphate + cis-hexadec-9-enoyl-[acyl-carrier protein] (n-C16:1) => 1-hexadec-9-enoyl-sn-glycerol 3-phosphate + acyl carrier protein  (cytosol)
   Genes: WP_002285475.1 or (SMU70_RS04650 and SMU70_RS00830)

113. 1-hexadec-7-enoyl-sn-glycerol 3-phosphate O-acyltransferase (n-C16:1), EC 2.3.1.51
   1-hexadec-9-enoyl-sn-glycerol 3-phosphate + cis-hexadec-9-enoyl-[acyl-carrier protein] (n-C16:1) => acyl carrier protein + 1,2-dihexadec-9-enoyl-sn-glycerol 3-phosphate  (cytosol)
   Genes: WP_002286206.1 or SMU70_RS07705

114. glycerol-3-phosphate acyltransferase (C18:0), EC 2.3.1.15
   Glycerol 3-phosphate + Octadecanoyl-ACP (n-C18:0ACP) => 1-octadecanoyl-sn-glycerol 3-phosphate + acyl carrier protein  (cytosol)
   Genes: WP_002285475.1 or (SMU70_RS04650 and SMU70_RS00830)

115. 1-octadecanoyl-sn-glycerol 3-phosphate O-acyltransferase (n-C18:0), EC 2.3.1.51
   1-octadecanoyl-sn-glycerol 3-phosphate + Octadecanoyl-ACP (n-C18:0ACP) => acyl carrier protein + 1,2-dioctadecanoyl-sn-glycerol 3-phosphate  (cytosol)
   Genes: WP_002286206.1 or SMU70_RS07705

116. glycerol-3-phosphate acyltransferase (C18:1), EC 2.3.1.15
   Glycerol 3-phosphate + cis-octadec-11-enoyl-[acyl-carrier protein] (n-C18:1) => 1-octadec-11-enoyl-sn-glycerol 3-phosphate + acyl carrier protein  (cytosol)
   Genes: WP_002285475.1 or (SMU70_RS00830 and SMU70_RS04650)

117. 1-octadec-7-enoyl-sn-glycerol 3-phosphate O-acyltransferase (n-C18:1), EC 2.3.1.51
   1-octadec-11-enoyl-sn-glycerol 3-phosphate + cis-octadec-11-enoyl-[acyl-carrier protein] (n-C18:1) => acyl carrier protein + 1,2-dioctadec-11-enoyl-sn-glycerol 3-phosphate  (cytosol)
   Genes: SMU70_RS07705 or WP_002286206.1

118. glycerol-3-phosphate cytidylyltransferase, EC 2.7.7.39
   CTP + Glycerol 3-phosphate + H+ => CDPglycerol + Diphosphate  (cytosol)

119. Glycerol-3-Phosphate Dehydrogenase (NAD), EC 1.1.1.94
   Glycerol 3-phosphate + NAD+ <=> Dihydroxyacetone phosphate + H+ + NADH  (cytosol)
   Genes: SMU70_RS03845 or SMU70_RS03845

120. Alkaline Phosphatase, EC 3.1.3.1
   Dihydroxyacetone phosphate + H2O => glycerone + phosphate  (cytosol)
   Genes: I6L88_RS05345 [WP_002267402.1]

121. Acyl-CoA:glycerone-phosphate O-acyltransferase
   Acyl coenzyme A + Dihydroxyacetone phosphate <=> 1-acylglycerone 3-phosphate(2-) + CoA + H+  (cytosol)
   Genes: metA [WP_002267181.1] or SMU70_RS06910

122. glycerol-3-phosphate dehydrogenase (NADP), EC 1.1.1.94
   Glycerol 3-phosphate + NADP+ => Dihydroxyacetone phosphate + H+ + NADPH  (cytosol)
   Genes: SMU70_RS03845 or SMU70_RS03845

123. Glycerophosphodiester phosphodiesterase (Glycerophosphoethanolamine), EC 3.1.4.46
   sn-Glycero-3-phosphoethanolamine + H2O => Ethanolamine + Glycerol 3-phosphate + H+  (cytosol)
   Genes: SMU70_RS04520 or WP_002286759.1 or SMU70_RS02675

124. Glycerophosphodiester phosphodiesterase (Glycerophosphoglycerol), EC 3.1.4.46
   Glycerophosphoglycerol + H2O => Glycerol 3-phosphate + Glycerol + H+  (cytosol)
   Genes: SMU70_RS02675 or WP_002286759.1 or SMU70_RS04520

125. anteisopentadecanoyl-Diacylglycerol kinase, EC 2.7.1.107
   1,2-Dianteisopentadecanoyl-sn-glycerol + ATP => ADP + H+ + 1,2-dianteisopentadecanoyl-sn-glycerol 3-phosphate (12-methyl-tetradecanoyl, anteiso-C15)  (cytosol)
   Genes: I6L88_RS02015 [WP_002262954.1] or SMU70_RS04265

126. isohexadecanoyl-Diacylglycerol kinase, EC 2.7.1.107
   1,2-Diisohexadecanoyl-sn-glycerol + ATP => ADP + H+ + 1,2-diisohexadecanoyl-sn-glycerol 3-phosphate (14-methyl-pentadecanoyl, iso-C16)  (cytosol)
   Genes: SMU70_RS04265 or I6L88_RS02015 [WP_002262954.1]

127. isopentadecanoyl-Diacylglycerol kinase, EC 2.7.1.107
   1,2-Diisopentadecanoyl-sn-glycerol + ATP => ADP + H+ + 1,2-diisopentadecanoyl-sn-glycerol 3-phosphate (13-methyl-tetradecanoyl, iso-C15)  (cytosol)
   Genes: I6L88_RS02015 [WP_002262954.1] or SMU70_RS04265

128. isotetradecanoyl-Diacylglycerol kinase, EC 2.7.1.107
   1,2-Diisotetradecanoyl-sn-glycerol + ATP => ADP + H+ + 1,2-diisotetradecanoyl-sn-glycerol 3-phosphate (12-methyl-tridecanoyl, iso-C14)  (cytosol)
   Genes: SMU70_RS04265 or I6L88_RS02015 [WP_002262954.1]

129. Lysolecithin 2,3-acylmutase
   2-Acyl-Sn-Glycero-3-Phosphocholine <=> lysophosphatidylcholine  (cytosol)
   Genes: glmM [WP_002267731.1] or SMU70_RS07075

130. Phosphoethanolamine Cytidyltransferase, EC 2.7.7.14
   CTP + O-phosphonatoethanaminium(1-) + H+ => CDP-ethanolamine(1-) + Diphosphate  (cytosol)
   Genes: SMU70_RS07965

131. Alkyl Acylglycerol Phosphoethanolamine Transferase
   1-alkyl 2-acylglycerol + CDP-ethanolamine(1-) + H+ => 1-alkyl 2-acylglycerol 3-phosphoethanolamine + CMP + H2O  (cytosol)
   Genes: WP_002276598.1 or SMU70_RS08080